One subsystem of MAGs_co_8030 (ParkinsonLab/ChickenGIT_modeling), a genome-scale metabolic model of an organism or community that the file does not name: 6 reactions and 5 genes.

reaction | equation | compartment | EC | gene rule | PMID
2-phospho-D-glycerate hydro-lyase (phosphoenolpyruvate-forming) | 2-Phospho-D-glycerate <-> H2O + Phosphoenolpyruvate | cytosol | 4.2.1.11 | MAGs_co_8030_fna62_6882_8087 | -
Glycerol:NAD+ oxidoreductase | NAD + Glycerol <-> H+ + NADH + D-Glyceraldehyde | cytosol | 1.1.1.21, 1.1.1.139 | MAGs_co_8030_fna65_3209_2370 | -
2,3-bisphospho-D-glycerate 2-phosphohydrolase | H2O + DPG -> 2 H+ + Phosphate + 3-Phosphoglycerate | cytosol | 5.4.2.11, 3.1.3.13 | MAGs_co_8030_fna21_4105_2873 | -
ATP:3-phospho-D-glycerate 1-phosphotransferase | ATP + 3-Phosphoglycerate <-> ADP + 1,3-Bisphospho-D-glycerate | cytosol | 2.7.2.3 | MAGs_co_8030_fna29_5724_4525 | -
2-Phospho-D-glycerate 2,3-phosphomutase | 2-Phospho-D-glycerate <-> 3-Phosphoglycerate | cytosol | 5.4.2.12 | MAGs_co_8030_fna21_4105_2873 or MAGs_co_8030_fna34_4388_3159 | -
3-Phospho-D-erythronate hydro-lyase | 3-Phospho-D-erythronate <-> H2O + Phosphoenol-4-deoxy-3-tetrulosonate | cytosol | 4.2.1.11 | MAGs_co_8030_fna62_6882_8087 | -

Genes: MAGs_co_8030_fna62_6882_8087, MAGs_co_8030_fna65_3209_2370, MAGs_co_8030_fna29_5724_4525, MAGs_co_8030_fna21_4105_2873, MAGs_co_8030_fna34_4388_3159

Subsystem: heterolactic fermentation